Pathway: Cobalamin transport and metabolism - Bordetella bronchiseptica 253
KEGG pathway bbh04980
Organism: Bordetella bronchiseptica 253 (Prokaryotes > Bacteria > Betaproteobacteria > Bordetella)
The steps and any description are KEGG's general ones. This genome's genes are matched to them by orthology.
Class: Organismal Systems > Digestive system

[Interactions and regulation (reference wiring, genes placed by orthology)]
BN112_3237 [MMAB] activates Cob(II)alamin by binding.

[Genes]
BN112_3237: conserved hypothetical protein [K00798; EC 2.5.1.17]
metH (BN112_3966): 5-methyltetrahydrofolate--homocysteine methyltransferase [K00548; EC 2.1.1.13]
